# Metabolic pathways - Mycobacterium tuberculosis CDC1551 (part 5 of 7)
KEGG pathway mtc01100
Organism: Mycobacterium tuberculosis CDC1551 (Prokaryotes > Bacteria > Actinomycetota > Mycobacterium)
Derived from the reference map by orthology, which does not show that the pathway is active here.

Further reactions
  Geranylgeranyl diphosphate <=> Prephytoene diphosphate. 2 Geranylgeranyl diphosphate <=> Diphosphate + Prephytoene diphosphate (R02065, EC 2.5.1.32). Catalysed by 15-cis-phytoene synthase: crtB (MT3505).
  Prephytoene diphosphate <=> 15-cis-Phytoene. Prephytoene diphosphate <=> Diphosphate + 15-cis-Phytoene (R04218, EC 2.5.1.32). Catalysed by 15-cis-phytoene synthase: crtB.
  Dolichyl phosphate D-mannose + [Protein]-L-serine <=> (Man)1 (Ser/Thr)1. Dolichyl phosphate D-mannose + [Protein]-L-serine <=> Dolichyl phosphate + G13027 (R07620, EC 2.4.1.109). Catalysed by dolichyl-phosphate-mannose-protein mannosyltransferase: MT1031.
  5-Aminopentanoate <=> 5-Oxopentanoate. 5-Aminopentanoate + 2-Oxoglutarate <=> 5-Oxopentanoate + L-Glutamate (R02274, EC 2.6.1.48). Catalysed by 4-aminobutyrate aminotransferase / (S)-3-amino-2-methylpropionate transaminase / 5-aminovalerate transaminase: gabT.
  5-Oxopentanoate <=> Glutarate. 5-Oxopentanoate + NAD+ + H2O <=> Glutarate + NADH + H+ (R02401, EC 1.2.1.20). Catalysed by succinate-semialdehyde dehydrogenase / glutarate-semialdehyde dehydrogenase: gabD-1, gabD-2.
  Glutaryl-CoA <=> Crotonoyl-CoA. Glutaryl-CoA + Electron-transferring flavoprotein <=> Crotonoyl-CoA + Reduced electron-transferring flavoprotein + CO2 (R02488, EC 1.3.8.6). Catalysed by glutaryl-CoA dehydrogenase: MT0410.
  L-2-Aminoadipate 6-semialdehyde <=> L-2-Aminoadipate (R13037). Catalysed by L-aminoadipate-semialdehyde dehydrogenase: MT3392.
  D-Glycerate <=> 2-Phospho-D-glycerate. D-Glycerate + ATP <=> 2-Phospho-D-glycerate + ADP (R08572, EC 2.7.1.165). Catalysed by glycerate 2-kinase: MT2261.
  Glycolate + Oxygen <=> Glyoxylate + Hydrogen peroxide (R00475, EC 1.1.3.15). Catalysed by glycolate dehydrogenase FAD-linked subunit: MT1296, MT2338.
  3-Ketoglutaryl-[acp] methyl ester <=> 3-Hydroxyglutaryl-[acp] methyl ester. 3-Ketoglutaryl-[acp] methyl ester + NADPH + H+ <=> 3-Hydroxyglutaryl-[acp] methyl ester + NADP+ (R10116, EC 1.1.1.100). Catalysed by 3-oxoacyl-[acyl-carrier protein] reductase: fabG-1, MT1393.
  3-Ketopimeloyl-[acp] methyl ester <=> 3-Hydroxypimeloyl-[acp] methyl ester. 3-Ketopimeloyl-[acp] methyl ester + NADPH + H+ <=> 3-Hydroxypimeloyl-[acp] methyl ester + NADP+ (R10120, EC 1.1.1.100). Catalysed by 3-oxoacyl-[acyl-carrier protein] reductase: fabG-1, MT1393.
  Guanosine <=> alpha-D-Ribose 1-phosphate. Guanosine + Orthophosphate <=> Guanine + alpha-D-Ribose 1-phosphate (R02147, EC 2.4.2.1). Catalysed by purine-nucleoside phosphorylase: deoD (MT3406); purine-nucleoside/S-methyl-5'-thioadenosine phosphorylase / adenosine deaminase: MT2208.
  D-Ribulose 1-phosphate <=> Glycerone phosphate. D-Ribulose 1-phosphate <=> Glycerone phosphate + Glycolaldehyde (R12696, EC 4.1.2.17). Catalysed by L-fuculose-phosphate aldolase: MT0752.
  Chorismate <=> 4-Hydroxybenzoate. 4-Hydroxybenzoate + Pyruvate <=> Chorismate (R01302, EC 4.1.3.40). Catalysed by chorismate lyase: MT3022.
  2-Methoxy-6-all-trans-polyprenyl-1,4-benzoquinol <=> 5-Methoxy-2-methyl-3-(all-trans-polyprenyl)benzene-1,4-diol. S-Adenosyl-L-methionine + 2-Methoxy-6-all-trans-polyprenyl-1,4-benzoquinol <=> S-Adenosyl-L-homocysteine + 5-Methoxy-2-methyl-3-(all-trans-polyprenyl)benzene-1,4-diol (R09737, EC 2.1.1.201). Catalysed by demethylmenaquinone methyltransferase / 2-methoxy-6-polyprenyl-1,4-benzoquinol methylase: ubiE.
  UDP-glucose <=> UDP-glucuronate. UDP-glucose + H2O + 2 NAD+ <=> UDP-glucuronate + 2 NADH + 2 H+ (R00286, EC 1.1.1.22). Catalysed by UDPglucose 6-dehydrogenase: ugdA (MT0337).
  D-Xylulose <=> D-Xylulose 5-phosphate. ATP + D-Xylulose <=> ADP + D-Xylulose 5-phosphate (R01639, EC 2.7.1.17). Catalysed by xylulokinase: MT0754.
  trans-Cinnamate <=> cis-3-(3-Carboxyethenyl)-3,5-cyclohexadiene-1,2-diol. trans-Cinnamate + Oxygen + NADH + H+ <=> cis-3-(3-Carboxyethenyl)-3,5-cyclohexadiene-1,2-diol + NAD+ (R06783, EC 1.14.12.19). Catalysed by 3-phenylpropionate/trans-cinnamate dioxygenase ferredoxin reductase component: MT1918.
  5-Carboxy-2-pentenoyl-CoA <=> (3S)-3-Hydroxyadipyl-CoA. 5-Carboxy-2-pentenoyl-CoA + H2O <=> (3S)-3-Hydroxyadipyl-CoA (R06942, EC 4.2.1.17). Catalysed by enoyl-CoA hydratase: MT1100, MT1518, MT2560, MT3124; 3-hydroxyacyl-CoA dehydrogenase / enoyl-CoA hydratase / 3-hydroxybutyryl-CoA epimerase: MT0883.
  (3S)-3-Hydroxyadipyl-CoA <=> 3-Oxoadipyl-CoA. (3S)-3-Hydroxyadipyl-CoA + NAD+ <=> 3-Oxoadipyl-CoA + NADH + H+ (R06941, EC 1.1.1.157, 1.1.1.35). Catalysed by 3-hydroxybutyryl-CoA dehydrogenase: MT0484, MT1754; 3-hydroxyacyl-CoA dehydrogenase / enoyl-CoA hydratase / 3-hydroxybutyryl-CoA epimerase: MT0883.
  3-Oxoadipyl-CoA <=> Succinyl-CoA. Succinyl-CoA + Acetyl-CoA <=> CoA + 3-Oxoadipyl-CoA (R00829, EC 2.3.1.16). Catalysed by acetyl-CoA acyltransferase: MT3650, MT3660, MT2860.
  Pyruvate <=> L-Alanine. L-Alanine + 2-Oxoglutarate <=> Pyruvate + L-Glutamate (R00258, EC 2.6.1.2). Catalysed by alanine-synthesizing transaminase: aspC (MT0351).
  Anthraniloyl-CoA <=> 2-Methylquinolin-4-ol. Anthraniloyl-CoA + 2 Malonyl-CoA <=> 2-Methylquinolin-4-ol + 3 CO2 + 3 CoA (R12049, EC 2.3.1.-). Catalysed by acyl carrier protein: acp-2 (MT1385), acp-3 (MT2304).
  Indoleglycerol phosphate <=> Indole. Indoleglycerol phosphate <=> Indole + D-Glyceraldehyde 3-phosphate (R02340, EC 4.2.1.20). Catalysed by tryptophan synthase alpha chain: trpA; tryptophan synthase beta chain: trpB.
  Acetate <=> Acetyl-CoA. ATP + Acetate + CoA <=> AMP + Diphosphate + Acetyl-CoA (R00235, EC 6.2.1.1). Catalysed by acetyl-CoA synthetase: acs (MT3768).
  2-Oxo-3-hydroxy-4-phosphobutanoate <=> O-Phospho-4-hydroxy-L-threonine. O-Phospho-4-hydroxy-L-threonine + 2-Oxoglutarate <=> 2-Oxo-3-hydroxy-4-phosphobutanoate + L-Glutamate (R05085, EC 2.6.1.52). Catalysed by phosphoserine aminotransferase: MT0907.
  Pyridoxine phosphate <=> Pyridoxal phosphate. Pyridoxine phosphate + Oxygen <=> Hydrogen peroxide + Pyridoxal phosphate (R00278, EC 1.4.3.5). Catalysed by pyridoxamine 5'-phosphate oxidase: pdxH (MT2682).
  L-4-Hydroxyphenylglycine + L-Arginine + L-Serine <=> Nocardicin G. 5 ATP + 3 L-4-Hydroxyphenylglycine + L-Arginine + L-Serine + H2O <=> 5 AMP + 5 Diphosphate + Nocardicin G + L-4-Hydroxyphenylglycyl-L-arginine (R10880). Catalysed by MbtH protein: mbtH (MT2445.1).
  Adenosine <=> Inosine. Adenosine + H2O <=> Inosine + Ammonia (R01560, EC 3.5.4.4). Catalysed by purine-nucleoside/S-methyl-5'-thioadenosine phosphorylase / adenosine deaminase: MT2208.
  Inosine <=> Hypoxanthine. Inosine + Orthophosphate <=> Hypoxanthine + alpha-D-Ribose 1-phosphate (R01863, EC 2.4.2.1). Catalysed by purine-nucleoside phosphorylase: deoD; purine-nucleoside/S-methyl-5'-thioadenosine phosphorylase / adenosine deaminase: MT2208.
  Thiamin monophosphate <=> Thiamine. Thiamin monophosphate + H2O <=> Thiamine + Orthophosphate (R02135, EC 3.1.3.100). Catalysed by ribosome biogenesis GTPase / thiamine phosphate phosphatase: MT3325.
  2-trans,6-trans-Farnesal <=> Farnesoic acid. 2-trans,6-trans-Farnesal + NAD+ + H2O <=> Farnesoic acid + NADH + H+ (R08146, EC 1.2.1.3). Catalysed by aldehyde dehydrogenase (NAD+): MT0155, MT0233, MT0792.
  L-Threonine <=> 2-Oxobutanoate. L-Threonine <=> 2-Oxobutanoate + Ammonia (R00996, EC 4.3.1.19). Catalysed by threonine dehydratase: ilvA (MT1610).
  S-Adenosyl-L-homocysteine <=> S-Ribosyl-L-homocysteine. S-Adenosyl-L-homocysteine + H2O <=> S-Ribosyl-L-homocysteine + Adenine (R00194, EC 3.2.2.9). Catalysed by adenosylhomocysteine nucleosidase: MT0100.
  (2R)-3-Sulfolactate <=> 3-Sulfopyruvate. (2R)-3-Sulfolactate + NAD+ <=> 3-Sulfopyruvate + NADH + H+ (R07136, EC 1.1.1.37). Catalysed by malate dehydrogenase: mdh.
  Sedoheptulose 7-phosphate <=> D-glycero-beta-D-manno-Heptose 7-phosphate (R05645, EC 5.3.1.28). Catalysed by D-sedoheptulose 7-phosphate isomerase: gmhA.
  D-glycero-beta-D-manno-Heptose 1,7-bisphosphate <=> D-glycero-beta-D-manno-Heptose 1-phosphate. D-glycero-beta-D-manno-Heptose 1,7-bisphosphate + H2O <=> D-glycero-beta-D-manno-Heptose 1-phosphate + Orthophosphate (R05647, EC 3.1.3.82). Catalysed by D-glycero-D-manno-heptose 1,7-bisphosphate phosphatase: gmhA.
  3-Oxopropanoate <=> Acetyl-CoA. 3-Oxopropanoate + CoA + NAD+ <=> Acetyl-CoA + CO2 + NADH + H+ (R00705, EC 1.2.1.18, 1.2.1.27). Catalysed by malonate-semialdehyde dehydrogenase (acetylating) / methylmalonate-semialdehyde dehydrogenase: mmsA (MT0777).
  3-Oxopropanoate <=> Acetyl-CoA. 3-Oxopropanoate + CoA + NADP+ <=> Acetyl-CoA + CO2 + NADPH + H+ (R00706, EC 1.2.1.18). Catalysed by malonate-semialdehyde dehydrogenase (acetylating) / methylmalonate-semialdehyde dehydrogenase: mmsA.
  O-Phospho-L-homoserine <=> L-Threonine. O-Phospho-L-homoserine + H2O <=> L-Threonine + Orthophosphate (R01466, EC 4.2.3.1). Catalysed by threonine synthase: thrC (MT1334).
  Acetyl-CoA <=> Acetyl-[acyl-carrier protein]. Acetyl-CoA + Acyl-carrier protein <=> CoA + Acetyl-[acyl-carrier protein] (R01624, EC 2.3.1.-). Catalysed by fatty acid synthase, bacteria type: MT2600.
  L-Serine <=> Pyruvate. L-Serine <=> Pyruvate + Ammonia (R00220, EC 4.3.1.17, 4.3.1.19). Catalysed by L-serine dehydratase: sdaA (MT0075); threonine dehydratase: ilvA.
  3-Aminopropanal <=> beta-Alanine. 3-Aminopropanal + NAD+ + H2O <=> beta-Alanine + NADH + H+ (R00904, EC 1.2.1.3). Catalysed by aldehyde dehydrogenase (NAD+): MT0155, MT0233, MT0792.
  8-Amino-7-(carboxyamino)nonanoate <=> Dethiobiotin. 8-Amino-7-(carboxyamino)nonanoate + ATP <=> Dethiobiotin + ADP + Orthophosphate (R12934, EC 6.3.3.3). Catalysed by dethiobiotin synthetase: bioD.
  1D-myo-Inositol 3-phosphate <=> myo-Inositol. 1D-myo-Inositol 3-phosphate + H2O <=> myo-Inositol + Orthophosphate (R01187, EC 3.1.3.25). Catalysed by myo-inositol-1(or 4)-monophosphatase: MT1640, MT2775.
  alpha-D-Galactose <=> alpha-D-Galactose 1-phosphate. ATP + alpha-D-Galactose <=> ADP + alpha-D-Galactose 1-phosphate (R01092, EC 2.7.1.6). Catalysed by galactokinase: galK (MT0648).
  sn-Glycerol 3-phosphate <=> 1-Acyl-sn-glycerol 3-phosphate. sn-Glycerol 3-phosphate + Acyl-CoA <=> 1-Acyl-sn-glycerol 3-phosphate + CoA (R00851, EC 2.3.1.15). Catalysed by glycerol-3-phosphate O-acyltransferase: MT1601, MT2555.
  1-Acyl-sn-glycerol 3-phosphate <=> Phosphatidate. Phosphatidate + CoA <=> 1-Acyl-sn-glycerol 3-phosphate + Acyl-CoA (R02241, EC 2.3.1.51). Catalysed by 1-acyl-sn-glycerol-3-phosphate acyltransferase: MT2237.
  1,2-Diacyl-sn-glycerol <=> Triacylglycerol. Triacylglycerol + CoA <=> 1,2-Diacyl-sn-glycerol + Acyl-CoA (R02251, EC 2.3.1.20). Catalysed by wax synthase / diacylglycerol O-acyltransferase: MT0231, MT0919, MT1468, MT1809, MT2343, MT2557, MT3172, MT3173, MT3216, MT3331, MT3481, MT3584, MT3839, MT3848; diacylglycerol O-acyltransferase / trehalose O-mycolyltransferase / mycolyltransferase Ag85: fbpC, fbpB, fbpA.
  2,5-Dioxopentanoate <=> 2-Oxoglutarate. 2,5-Dioxopentanoate + NADP+ + H2O <=> 2-Oxoglutarate + NADPH + H+ (R00264, EC 1.2.1.3). Catalysed by aldehyde dehydrogenase (NAD+): MT0155, MT0233, MT0792.
  (S)-1-Pyrroline-5-carboxylate <=> L-Proline. L-Proline + NAD+ <=> (S)-1-Pyrroline-5-carboxylate + NADH + H+ (R01248, EC 1.5.1.2). Catalysed by pyrroline-5-carboxylate reductase: proC.
  L-Arogenate <=> L-Phenylalanine. L-Arogenate <=> L-Phenylalanine + H2O + CO2 (R00691, EC 4.2.1.51). Catalysed by prephenate dehydratase: pheA.
  GDP-4-dehydro-6-deoxy-D-mannose <=> GDP-L-fucose. GDP-L-fucose + NADP+ <=> GDP-4-dehydro-6-deoxy-D-mannose + NADPH + H+ (R05692, EC 1.1.1.271). Catalysed by GDP-L-fucose synthase: wcaG (MT1562).
  Hexadecanoic acid <=> Palmitoyl-CoA. ATP + Hexadecanoic acid + CoA <=> AMP + Palmitoyl-CoA + Diphosphate (R01280, EC 6.2.1.3). Catalysed by long-chain-fatty-acid---CoA ligase: MT2242; long-chain-fatty-acid---CoA ligase: MT3174.
  Ubiquinone + NADH + H+ => Ubiquinol + NAD+. Ubiquinone + NADH + H+ + 4 H+ <=> Ubiquinol + NAD+ + 4 H+ (R11945, EC 7.1.1.2). Catalysed by NADH-quinone oxidoreductase subunit A: nuoA (MT3233); NADH-quinone oxidoreductase subunit B: nuoB (MT3234); NADH-quinone oxidoreductase subunit C: nuoC (MT3235); NADH-quinone oxidoreductase subunit D: nuoD (MT3236); NADH-quinone oxidoreductase subunit E: nuoE (MT3237); NADH-quinone oxidoreductase subunit F: nuoF (MT3238); NADH-quinone oxidoreductase subunit G: nuoG (MT3239); NADH-quinone oxidoreductase subunit H: nuoH (MT3240); NADH-quinone oxidoreductase subunit I: nuoI (MT3241); NADH-quinone oxidoreductase subunit J: nuoJ (MT3242); NADH-quinone oxidoreductase subunit K: nuoK (MT3243); NADH-quinone oxidoreductase subunit L: nuoL (MT3244); NADH-quinone oxidoreductase subunit M: nuoM (MT3245); NADH-quinone oxidoreductase subunit N: nuoN (MT3246).
  D-Ribose 5-phosphate <=> 5-Phospho-alpha-D-ribose 1-diphosphate. ATP + D-Ribose 5-phosphate <=> AMP + 5-Phospho-alpha-D-ribose 1-diphosphate (R01049, EC 2.7.6.1). Catalysed by ribose-phosphate pyrophosphokinase: prsA (MT1045).
  D-Ribose 5-phosphate + D-Glyceraldehyde 3-phosphate + L-Glutamine <=> Pyridoxal phosphate. D-Ribose 5-phosphate + D-Glyceraldehyde 3-phosphate + L-Glutamine <=> Pyridoxal phosphate + L-Glutamate + 3 H2O + Orthophosphate (R10089, EC 4.3.3.6). Catalysed by pyridoxal 5'-phosphate synthase pdxS subunit: MT2681; pyridoxal 5'-phosphate synthase pdxT subunit: MT2679.
  2-Oxoadipate <=> Glutaryl-CoA. 2-Oxoadipate + CoA + NAD+ <=> Glutaryl-CoA + CO2 + NADH + H+ (R01933, EC 1.2.1.-). Catalysed by dihydrolipoyl dehydrogenase: lpdA-1.
  Malonyl-[acyl-carrier protein] + Hexadecanoyl-[acp] <=> 3-Oxostearoyl-[acp]. Hexadecanoyl-[acp] + Malonyl-[acyl-carrier protein] <=> 3-Oxostearoyl-[acp] + Acyl-carrier protein + CO2 (R07762, EC 2.3.1.-). Catalysed by fatty acid synthase, bacteria type: MT2600.
  3-Oxostearoyl-[acp] <=> (3R)-3-Hydroxyoctadecanoyl-[acyl-carrier protein]. 3-Oxostearoyl-[acp] + NADPH + H+ <=> (3R)-3-Hydroxyoctadecanoyl-[acyl-carrier protein] + NADP+ (R07763, EC 1.1.1.100, 2.3.1.-). Catalysed by 3-oxoacyl-[acyl-carrier protein] reductase: fabG-1, MT1393; fatty acid synthase, bacteria type: MT2600.
  (3R)-3-Hydroxyoctadecanoyl-[acyl-carrier protein] <=> (2E)-Octadecenoyl-[acp]. (3R)-3-Hydroxyoctadecanoyl-[acyl-carrier protein] <=> (2E)-Octadecenoyl-[acp] + H2O (R07764, EC 2.3.1.-). Catalysed by fatty acid synthase, bacteria type: MT2600.
  (2E)-Octadecenoyl-[acp] <=> Octadecanoyl-[acyl-carrier protein]. (2E)-Octadecenoyl-[acp] + NADH + H+ <=> Octadecanoyl-[acyl-carrier protein] + NAD+ (R07765, EC 2.3.1.-). Catalysed by fatty acid synthase, bacteria type: MT2600.
  Retinol <=> Retinal. Retinol + NAD+ <=> Retinal + NADH + H+ (R02124, EC 1.1.1.1). Catalysed by alcohol dehydrogenase: MT1581; S-(hydroxymethyl)glutathione dehydrogenase / alcohol dehydrogenase: MT0786; alcohol dehydrogenase, propanol-preferring: MT1911.
  CoA <=> Acyl-carrier protein. CoA + Apo-[acyl-carrier protein] <=> Adenosine 3',5'-bisphosphate + Acyl-carrier protein (R01625, EC 2.7.8.7). Catalysed by holo-[acyl-carrier protein] synthase: MT2599; enterobactin synthetase component D / holo-[acyl-carrier protein] synthase: MT2863.
  Acyl-carrier protein <=> Pantetheine 4'-phosphate. Acyl-carrier protein + H2O <=> Pantetheine 4'-phosphate + Apo-[acyl-carrier protein] (R01623, EC 3.1.4.14). Catalysed by [acyl-carrier-protein] phosphodiesterase: MT2864.
  Pantetheine 4'-phosphate <=> Dephospho-CoA. Dephospho-CoA + H2O <=> Pantetheine 4'-phosphate + AMP (R03036, EC 3.6.1.9). Catalysed by nucleoside triphosphate diphosphatase: MT1049.
  Hexadecanoyl-[acp] <=> Hexadecenoyl-[acyl-carrier protein]. Hexadecanoyl-[acp] + 2 Reduced ferredoxin + Oxygen + 2 H+ <=> Hexadecenoyl-[acyl-carrier protein] + 2 Oxidized ferredoxin + 2 H2O (R08161, EC 1.14.19.2). Catalysed by acyl-[acyl-carrier protein] desaturase: MT0846; acyl-[acyl-carrier protein] desaturase: MT1126.
  Hexadecanoyl-[acp] <=> Palmitoyl-CoA. Hexadecanoyl-[acp] + CoA <=> Palmitoyl-CoA + Acyl-carrier protein (R10700, EC 2.3.1.-). Catalysed by fatty acid synthase, bacteria type: MT2600.
  Acetoacetyl-CoA <=> Acetoacetate. Succinyl-CoA + Acetoacetate <=> Succinate + Acetoacetyl-CoA (R00410, EC 2.8.3.5). Catalysed by 3-oxoacid CoA-transferase subunit A: scoA (MT2579); 3-oxoacid CoA-transferase subunit B: scoB (MT2578).
  Acetoacetyl-CoA <=> (S)-3-Hydroxybutanoyl-CoA. (S)-3-Hydroxybutanoyl-CoA + NADP+ <=> Acetoacetyl-CoA + NADPH + H+ (R01976, EC 1.1.1.157). Catalysed by 3-hydroxybutyryl-CoA dehydrogenase: MT0484, MT1754.
  (S)-3-Hydroxybutanoyl-CoA <=> (R)-3-Hydroxybutanoyl-CoA (R03276, EC 5.1.2.3). Catalysed by 3-hydroxyacyl-CoA dehydrogenase / enoyl-CoA hydratase / 3-hydroxybutyryl-CoA epimerase: MT0883.
  3-Oxopropanoate <=> beta-Alanine. beta-Alanine + 2-Oxoglutarate <=> 3-Oxopropanoate + L-Glutamate (R00908, EC 2.6.1.19). Catalysed by 4-aminobutyrate aminotransferase / (S)-3-amino-2-methylpropionate transaminase / 5-aminovalerate transaminase: gabT.
  Propanoyl-CoA <=> Propanoyl phosphate. Propanoyl-CoA + Orthophosphate <=> Propanoyl phosphate + CoA (R00921, EC 2.3.1.8). Catalysed by phosphate acetyltransferase: pta.
  Propanoyl-CoA <=> 2-Methylacetoacetyl-CoA. Propanoyl-CoA + Acetyl-CoA <=> CoA + 2-Methylacetoacetyl-CoA (R00927, EC 2.3.1.16). Catalysed by acetyl-CoA acyltransferase: MT3650, MT3660, MT2860.
  Propanoyl-CoA <=> Enzyme N6-(S-propyldihydrolipoyl)lysine. Propanoyl-CoA + Enzyme N6-(dihydrolipoyl)lysine <=> CoA + Enzyme N6-(S-propyldihydrolipoyl)lysine (R10998, EC 2.3.1.168). Catalysed by 2-oxoisovalerate dehydrogenase E2 component (dihydrolipoyl transacylase): MT2570.
  2,5-Dichloro-4-oxohex-2-enedioate <=> 2,5-Dichloro-carboxymethylenebut-2-en-4-olide. 2,5-Dichloro-carboxymethylenebut-2-en-4-olide + H2O <=> 2,5-Dichloro-4-oxohex-2-enedioate (R06835, EC 3.1.1.45). Catalysed by carboxymethylenebutenolidase: MT2114, MT2835.
  L-Glutamate <=> L-Glutamine. L-Glutamine + H2O <=> L-Glutamate + Ammonia (R00256, EC 3.5.1.2, 6.3.5.5). Catalysed by carbamoyl-phosphate synthase large subunit: carB; carbamoyl-phosphate synthase small subunit: carA; phosphoribosylformylglycinamidine synthase subunit PurQ / glutaminase: purQ.
  L-Glutamate <=> D-Glutamate (R00260, EC 5.1.1.3). Catalysed by glutamate racemase: murI (MT1379).
  2-Oxoglutarate <=> L-Glutamate. 2 L-Glutamate + NADP+ <=> L-Glutamine + 2-Oxoglutarate + NADPH + H+ (R00114, EC 1.4.1.13). Catalysed by glutamate synthase (NADPH) large chain: gltB; glutamate synthase (NADPH) small chain: gltD.
  L-Glutamate <=> (S)-1-Pyrroline-5-carboxylate. (S)-1-Pyrroline-5-carboxylate + NAD+ + 2 H2O <=> L-Glutamate + NADH + H+ (R00707, EC 1.2.1.88). Catalysed by 1-pyrroline-5-carboxylate dehydrogenase: pruA.
  2-Oxoglutarate <=> L-Glutamate. L-Glutamate + NAD+ + H2O <=> 2-Oxoglutarate + Ammonia + NADH + H+ (R00243, EC 1.4.1.2). Catalysed by glutamate dehydrogenase: MT2551.
  Glycine + 2-Oxoglutarate <=> Glyoxylate + L-Glutamate. Glycine + H2O + Oxygen <=> Glyoxylate + Ammonia + Hydrogen peroxide (R00366, EC 1.4.3.3). Catalysed by D-amino-acid oxidase: MT1956.
  L-erythro-4-Hydroxyglutamate <=> L-1-Pyrroline-3-hydroxy-5-carboxylate. L-1-Pyrroline-3-hydroxy-5-carboxylate + NAD+ + 2 H2O <=> L-erythro-4-Hydroxyglutamate + NADH + H+ (R04444, EC 1.2.1.88). Catalysed by 1-pyrroline-5-carboxylate dehydrogenase: pruA.
  L-erythro-4-Hydroxyglutamate <=> L-1-Pyrroline-3-hydroxy-5-carboxylate. L-1-Pyrroline-3-hydroxy-5-carboxylate + NADP+ + 2 H2O <=> L-erythro-4-Hydroxyglutamate + NADPH + H+ (R04445, EC 1.2.1.88). Catalysed by 1-pyrroline-5-carboxylate dehydrogenase: pruA.
  L-erythro-4-Hydroxyglutamate <=> L-4-Hydroxyglutamate semialdehyde. L-erythro-4-Hydroxyglutamate + NADH + H+ <=> L-4-Hydroxyglutamate semialdehyde + NAD+ + H2O (R05051, EC 1.2.1.88). Catalysed by 1-pyrroline-5-carboxylate dehydrogenase: pruA.
  Glyoxylate <=> Glycolate. Glycolate + Acceptor <=> Glyoxylate + Reduced acceptor (R00476, EC 1.1.99.14). Catalysed by glycolate dehydrogenase FAD-linked subunit: MT1296, MT2338.
  Pyruvate <=> (S)-Lactate. (S)-Lactate + 2 Ferricytochrome c <=> Pyruvate + 2 Ferrocytochrome c + 2 H+ (R00196, EC 1.1.2.3). Catalysed by L-lactate dehydrogenase (cytochrome): lldD (MT1921).
  Acetate <=> Acetyl adenylate. ATP + Acetate <=> Diphosphate + Acetyl adenylate (R00316, EC 6.2.1.1). Catalysed by acetyl-CoA synthetase: acs.
  Acetyl adenylate <=> Acetyl-CoA. Acetyl adenylate + CoA <=> AMP + Acetyl-CoA (R00236, EC 6.2.1.1). Catalysed by acetyl-CoA synthetase: acs.
  Acetaldehyde <=> Acetate. Acetaldehyde + NAD+ + H2O <=> Acetate + NADH + H+ (R00710, EC 1.2.1.3). Catalysed by aldehyde dehydrogenase (NAD+): MT0155, MT0233, MT0792.
  Acetaldehyde <=> Acetate. Acetaldehyde + NADP+ + H2O <=> Acetate + NADPH + H+ (R00711, EC 1.2.1.-). Catalysed by aldehyde dehydrogenase: MT0474.
  Acetyl phosphate <=> Acetate. Acetyl phosphate + H2O <=> Acetate + Orthophosphate (R00317, EC 3.6.1.7). Catalysed by acylphosphatase: MT2991.
  Pyruvate <=> L-Cysteine. L-Cysteine + H2O <=> Hydrogen sulfide + Pyruvate + Ammonia (R00782, EC 4.4.1.13). Catalysed by cysteine-S-conjugate beta-lyase: MT0081, MT2351.
  L-Cystine <=> Thiocysteine. L-Cystine + H2O <=> Pyruvate + Ammonia + Thiocysteine (R02408, EC 4.4.1.13). Catalysed by cysteine-S-conjugate beta-lyase: MT0081, MT2351.
  D-Alanine <=> D-Alanyl-D-alanine. ATP + 2 D-Alanine <=> ADP + Orthophosphate + D-Alanyl-D-alanine (R01150, EC 6.3.2.4). Catalysed by D-alanine-D-alanine ligase: ddlA (MT3059).
  Pyruvate <=> Mercaptopyruvate. Mercaptopyruvate + Thioredoxin <=> Hydrogen sulfide + Pyruvate + Thioredoxin disulfide (R03105, EC 2.8.1.2). Catalysed by thiosulfate/3-mercaptopyruvate sulfurtransferase: sseA-1 (MT0837), sseA-2 (MT2348), sseA-3 (MT3199), sseA-4 (MT3382).
  L-Cysteine + [Enzyme]-cysteine <=> [Enzyme]-S-sulfanylcysteine. [Enzyme]-cysteine + L-Cysteine <=> [Enzyme]-S-sulfanylcysteine + L-Alanine (R07460, EC 2.8.1.7). Catalysed by cysteine desulfurase: MT3109.
  3-Sulfino-L-alanine <=> Hypotaurine. 3-Sulfino-L-alanine <=> Hypotaurine + CO2 (R02466, EC 4.1.1.15). Catalysed by glutamate decarboxylase: gadB.
  Taurine <=> L-Cysteate. L-Cysteate <=> Taurine + CO2 (R01682, EC 4.1.1.15). Catalysed by glutamate decarboxylase: gadB.
  Phosphoenolpyruvate <=> Pyruvate. Nucleoside triphosphate + Pyruvate <=> NDP + Phosphoenolpyruvate (R02320, EC 2.7.1.40). Catalysed by pyruvate kinase: pyk.
  Phosphoenolpyruvate <=> Enolpyruvoyl-2-diphospho-5'-guanosine. Phosphoenolpyruvate + GTP <=> Enolpyruvoyl-2-diphospho-5'-guanosine + Diphosphate (R12646, EC 2.7.7.105). Catalysed by 2-phospho-L-lactate/phosphoenolpyruvate guanylyltransferase: MT3061.
  Enolpyruvoyl-2-diphospho-5'-guanosine <=> Dehydro coenzyme F420-0. Enolpyruvoyl-2-diphospho-5'-guanosine + 7,8-Didemethyl-8-hydroxy-5-deazariboflavin <=> GMP + Dehydro coenzyme F420-0 (R12648, EC 2.7.8.28). Catalysed by LPPG:FO 2-phospho-L-lactate transferase: MT3359.
  Dehydro coenzyme F420-0 <=> Coenzyme F420-0. Coenzyme F420-0 + FMN <=> Dehydro coenzyme F420-0 + Reduced FMN (R12720, EC 1.3.8.17). Catalysed by dehydro coenzyme F420 reductase / coenzyme F420-0:L-glutamate ligase / coenzyme F420-1:gamma-L-glutamate ligase: MT3361.
  Oxaloacetate <=> L-Aspartate. L-Aspartate + H2O + Oxygen <=> Oxaloacetate + Ammonia + Hydrogen peroxide (R00357, EC 1.4.3.16). Catalysed by L-aspartate oxidase: nadB.
  2-Oxoglutarate <=> Succinyl-CoA. 2-Oxoglutarate + CoA + NAD+ <=> Succinyl-CoA + CO2 + NADH + H+ (R08549, EC 1.2.1.105). Catalysed by dihydrolipoyl dehydrogenase: lpdA-1; multifunctional 2-oxoglutarate metabolism enzyme: sucA.
  D-Glutamate <=> D-Glutamine. D-Glutamine + H2O <=> D-Glutamate + Ammonia (R01579, EC 3.5.1.2). Catalysed by phosphoribosylformylglycinamidine synthase subunit PurQ / glutaminase: purQ.
  Lanosterol <=> 4,4-Dimethyl-5alpha-cholesta-8,14,24-trien-3beta-ol. Lanosterol + 6 Reduced ferredoxin + 6 H+ + 3 Oxygen <=> 4,4-Dimethyl-5alpha-cholesta-8,14,24-trien-3beta-ol + Formate + 6 Oxidized ferredoxin + 4 H2O (R12323, EC 1.14.15.36). Catalysed by sterol 14alpha-demethylase: MT0788.
  2-Methylpropanoyl-CoA <=> 2-Methylprop-2-enoyl-CoA. 2-Methylpropanoyl-CoA + Acceptor <=> 2-Methylprop-2-enoyl-CoA + Reduced acceptor (R02661, EC 1.3.8.5, 1.3.8.7). Catalysed by acyl-CoA dehydrogenase: MT0139, MT0163, MT0241, MT1003, MT1719, MT3227; short-chain 2-methylacyl-CoA dehydrogenase: MT2575.
  2-Methylprop-2-enoyl-CoA <=> (S)-3-Hydroxyisobutyryl-CoA. 2-Methylprop-2-enoyl-CoA + H2O <=> (S)-3-Hydroxyisobutyryl-CoA (R04224, EC 4.2.1.17). Catalysed by enoyl-CoA hydratase: MT1100, MT1518, MT2560, MT3124; 3-hydroxyacyl-CoA dehydrogenase / enoyl-CoA hydratase / 3-hydroxybutyryl-CoA epimerase: MT0883.
  (S)-3-Hydroxyisobutyrate <=> (S)-Methylmalonate semialdehyde. (S)-3-Hydroxyisobutyrate + NAD+ <=> (S)-Methylmalonate semialdehyde + NADH + H+ (R05066, EC 1.1.1.31). Catalysed by 3-hydroxyisobutyrate dehydrogenase: mmsB (MT0775).
  (S)-Methylmalonate semialdehyde <=> Propanoyl-CoA. (S)-Methylmalonate semialdehyde + CoA + NAD+ <=> Propanoyl-CoA + CO2 + NADH + H+ (R00935, EC 1.2.1.27). Catalysed by malonate-semialdehyde dehydrogenase (acetylating) / methylmalonate-semialdehyde dehydrogenase: mmsA.
  (S)-Methylmalonate semialdehyde <=> Methylmalonate. (S)-Methylmalonate semialdehyde + NAD+ + H2O <=> Methylmalonate + NADH + H+ (R03869, EC 1.2.1.3). Catalysed by aldehyde dehydrogenase (NAD+): MT0155, MT0233, MT0792.
  (S)-Methylmalonate semialdehyde <=> L-3-Aminoisobutanoate. L-3-Aminoisobutanoate + 2-Oxoglutarate <=> (S)-Methylmalonate semialdehyde + L-Glutamate (R04188, EC 2.6.1.22). Catalysed by 4-aminobutyrate aminotransferase / (S)-3-amino-2-methylpropionate transaminase / 5-aminovalerate transaminase: gabT.
  2-Methylpropanoyl-CoA <=> [Dihydrolipoyllysine-residue (2-methylpropanoyl)transferase] S-(2-methylpropanoyl)dihydrolipoyllysine. 2-Methylpropanoyl-CoA + Enzyme N6-(dihydrolipoyl)lysine <=> CoA + [Dihydrolipoyllysine-residue (2-methylpropanoyl)transferase] S-(2-methylpropanoyl)dihydrolipoyllysine (R02662, EC 2.3.1.168). Catalysed by 2-oxoisovalerate dehydrogenase E2 component (dihydrolipoyl transacylase): MT2570.
  2-Phenylacetamide <=> Phenylacetic acid. 2-Phenylacetamide + H2O <=> Phenylacetic acid + Ammonia (R02540, EC 3.5.1.4). Catalysed by amidase: MT1301, nylA (MT2432), MT2956, MT3264, MT3485.
  L-Phenylalanine <=> 2-Phenylacetamide. L-Phenylalanine + Oxygen <=> 2-Phenylacetamide + CO2 (R00698, EC 1.11.1.21). Catalysed by catalase-peroxidase: katG (MT1959).
  Mandelonitrile <=> Prunasin. Prunasin + H2O <=> Mandelonitrile + D-Glucose (R02558, EC 3.2.1.21). Catalysed by beta-glucosidase: MT0195.
  Prunasin <=> Amygdalin. Prunasin + D-Glucose <=> Amygdalin + H2O (R02985, EC 3.2.1.21). Catalysed by beta-glucosidase: MT0195.
  Quercetin <=> Isoquercitrin. Isoquercitrin + H2O <=> Quercetin + beta-D-Glucose (R13065, EC 3.2.1.21). Catalysed by beta-glucosidase: MT0195.
  4-Coumaryl alcohol <=> p-Hydroxyphenyl lignin (R04007, EC 1.11.1.21). Catalysed by catalase-peroxidase: katG.
  Coniferyl alcohol <=> Guaiacyl lignin (R02596, EC 1.11.1.21). Catalysed by catalase-peroxidase: katG.
  Sinapyl alcohol <=> Syringyl lignin (R03919, EC 1.11.1.21). Catalysed by catalase-peroxidase: katG.
  Itaconate <=> Itaconyl-CoA. ATP + Itaconate + CoA <=> ADP + Orthophosphate + Itaconyl-CoA (R02404, EC 6.2.1.5). Catalysed by succinyl-CoA synthetase alpha subunit: sucD; succinyl-CoA synthetase beta subunit: sucC.
  D-Fructose 6-phosphate <=> D-Fructose 1,6-bisphosphate. Diphosphate + D-Fructose 6-phosphate <=> Orthophosphate + D-Fructose 1,6-bisphosphate (R00764, EC 2.7.1.90). Catalysed by ATP-dependent phosphofructokinase / diphosphate-dependent phosphofructokinase: pfkA.
  GTP <=> GMP. GTP + H2O <=> GMP + Diphosphate (R00426, EC 3.6.1.9). Catalysed by nucleoside triphosphate diphosphatase: MT1049.
  GTP <=> Guanosine 3'-diphosphate 5'-triphosphate. ATP + GTP <=> AMP + Guanosine 3'-diphosphate 5'-triphosphate (R00429, EC 2.7.6.5). Catalysed by GTP diphosphokinase / guanosine-3',5'-bis(diphosphate) 3'-diphosphatase: relA (MT2660).
  Guanosine 3'-diphosphate 5'-triphosphate <=> Guanosine 3',5'-bis(diphosphate). Guanosine 3'-diphosphate 5'-triphosphate + H2O <=> Guanosine 3',5'-bis(diphosphate) + Orthophosphate (R03409, EC 3.6.1.11, 3.6.1.40). Catalysed by exopolyphosphatase / guanosine-5'-triphosphate,3'-diphosphate pyrophosphatase: MT0516, MT1054.
  Guanosine 3',5'-bis(diphosphate) <=> GDP. Guanosine 3',5'-bis(diphosphate) + H2O <=> GDP + Diphosphate (R00336, EC 3.1.7.2). Catalysed by GTP diphosphokinase / guanosine-3',5'-bis(diphosphate) 3'-diphosphatase: relA.
  GDP <=> GTP. GTP + Pyruvate <=> GDP + Phosphoenolpyruvate (R00430, EC 2.7.1.40). Catalysed by pyruvate kinase: pyk.
  GTP <=> 3',5'-Cyclic GMP. GTP <=> 3',5'-Cyclic GMP + Diphosphate (R00434, EC 4.6.1.1). Catalysed by adenylate cyclase: MT1302, MT1661, MT3748.
  Guanosine <=> Guanine. Guanosine + H2O <=> Guanine + D-Ribose (R01677, EC 3.2.2.1). Catalysed by purine nucleosidase: MT3500.
  Guanine <=> GMP. GMP + Diphosphate <=> Guanine + 5-Phospho-alpha-D-ribose 1-diphosphate (R01229, EC 2.4.2.8). Catalysed by hypoxanthine phosphoribosyltransferase: hpt (MT3726).
  Xanthosine <=> Xanthine. Xanthosine + H2O <=> Xanthine + D-Ribose (R02143, EC 3.2.2.1). Catalysed by purine nucleosidase: MT3500.
  Xanthine <=> Xanthosine 5'-phosphate. Xanthosine 5'-phosphate + Diphosphate <=> Xanthine + 5-Phospho-alpha-D-ribose 1-diphosphate (R02142, EC 2.4.2.8). Catalysed by hypoxanthine phosphoribosyltransferase: hpt.
  Xanthosine <=> Xanthine. Xanthosine + Orthophosphate <=> Xanthine + alpha-D-Ribose 1-phosphate (R02297, EC 2.4.2.1). Catalysed by purine-nucleoside phosphorylase: deoD.
  1,7-Dimethylxanthine <=> 5-Acetylamino-6-formylamino-3-methyluracil (R07940, EC 2.3.1.5). Catalysed by arylamine N-acetyltransferase: nhoA (MT3671).
  dGTP <=> dGMP. dGTP + H2O <=> dGMP + Diphosphate (R01855, EC 3.6.1.-). Catalysed by XTP/dITP diphosphohydrolase: MT1382.
  dGTP <=> Deoxyguanosine. dGTP + H2O <=> Deoxyguanosine + Triphosphate (R01856, EC 3.1.5.1). Catalysed by dGTPase: MT2409.
  Deoxyguanosine <=> Guanine. Deoxyguanosine + Orthophosphate <=> Guanine + 2-Deoxy-D-ribose 1-phosphate (R01969, EC 2.4.2.1). Catalysed by purine-nucleoside phosphorylase: deoD.
  Dihydrofolate <=> Folate. Dihydrofolate + NAD+ <=> Folate + NADH + H+ (R02235, EC 1.5.1.3). Catalysed by dihydrofolate reductase: folA.
  Folate <=> Tetrahydrofolate. Tetrahydrofolate + 2 NAD+ <=> Folate + 2 NADH + 2 H+ (R00937, EC 1.5.1.3). Catalysed by dihydrofolate reductase: folA.
  Tetrahydrofolate <=> 10-Formyltetrahydrofolate. 10-Formyltetrahydrofolate + H2O <=> Formate + Tetrahydrofolate (R00944, EC 3.5.1.10). Catalysed by formyltetrahydrofolate deformylase: purU (MT3041).
  Folinic acid <=> 5,10-Methenyltetrahydrofolate. ATP + Folinic acid + H+ <=> ADP + Orthophosphate + 5,10-Methenyltetrahydrofolate (R02301, EC 6.3.3.2). Catalysed by 5-formyltetrahydrofolate cyclo-ligase: MT1021.
  Tetrahydrofolate <=> 10-Formyltetrahydrofolate. L-Methionyl-tRNA + 10-Formyltetrahydrofolate <=> Tetrahydrofolate + N-Formylmethionyl-tRNA (R03940, EC 2.1.2.9). Catalysed by methionyl-tRNA formyltransferase: fmt (MT1450).
  Tetrahydrofolate <=> 5,10-Methenyltetrahydrofolate. 5'-Phosphoribosylglycinamide + 5,10-Methenyltetrahydrofolate + H2O <=> 5'-Phosphoribosyl-N-formylglycinamide + Tetrahydrofolate (R04326, EC 2.1.2.2). Catalysed by phosphoribosylglycinamide formyltransferase 1: purN.
  Folate <=> Tetrahydrofolate. Tetrahydrofolate + 2 NADP+ <=> Folate + 2 NADPH + 2 H+ (R00940, EC 1.5.1.3). Catalysed by dihydrofolate reductase: folA.
  Dihydrofolate <=> Folate. Dihydrofolate + NADP+ <=> Folate + NADPH + H+ (R02236, EC 1.5.1.3). Catalysed by dihydrofolate reductase: folA.
  L-Methionine <=> Methanethiol. O-Acetyl-L-homoserine + Methanethiol <=> L-Methionine + Acetate (R00651, EC 2.5.1.49). Catalysed by O-acetylhomoserine (thiol)-lyase: MT3443.
  Thiosulfate <=> Sulfite. Thiosulfate + Cyanide ion <=> Sulfite + Thiocyanate (R01931, EC 2.8.1.1). Catalysed by thiosulfate/3-mercaptopyruvate sulfurtransferase: sseA-1, sseA-2, sseA-3, sseA-4.
